A KEGG organism pathway
Organism: Citrus sinensis (Valencia orange) (Eukaryotes > Plants > Eudicots > Rue family) (part 2 of 13)
Derived from the reference map by orthology, which does not show that the pathway is active here.

Reaction sequence 6:
1. CO2 + D-Ribulose 1,5-bisphosphate <=> 3-Phospho-D-glycerate. D-Ribulose 1,5-bisphosphate + CO2 + H2O <=> 2 3-Phospho-D-glycerate (R00024, EC 4.1.1.39). Catalysed by ribulose-bisphosphate carboxylase large chain: 112496878, rbcL (4271213); ribulose-bisphosphate carboxylase small chain: 102612348, 102612988.
2. 3-Phospho-D-glycerate <=> 3-Phospho-D-glyceroyl phosphate. ATP + 3-Phospho-D-glycerate <=> ADP + 3-Phospho-D-glyceroyl phosphate (R01512, EC 2.7.2.3). Catalysed by phosphoglycerate kinase: 102611457, 102611752, 102626467.
3. 3-Phospho-D-glyceroyl phosphate <=> D-Glyceraldehyde 3-phosphate. D-Glyceraldehyde 3-phosphate + Orthophosphate + NAD+ <=> 3-Phospho-D-glyceroyl phosphate + NADH + H+ (R01061, EC 1.2.1.12). Catalysed by glyceraldehyde 3-phosphate dehydrogenase (phosphorylating): 102578015, 102624117, 102630521. Alternatively: D-Glyceraldehyde 3-phosphate + Orthophosphate + NADP+ <=> 3-Phospho-D-glyceroyl phosphate + NADPH + H+ (R01063, EC 1.2.1.13). Catalysed by glyceraldehyde-3-phosphate dehydrogenase (NADP+) (phosphorylating): 102614495, 102626680.
4. D-Glyceraldehyde 3-phosphate <=> Glycerone phosphate (R01015, EC 5.3.1.1). Catalysed by triosephosphate isomerase (TIM): 102617521, 102620111, 102626726.
5. D-Glyceraldehyde 3-phosphate + Glycerone phosphate <=> D-Fructose 1,6-bisphosphate. D-Fructose 1,6-bisphosphate <=> Glycerone phosphate + D-Glyceraldehyde 3-phosphate (R01068, EC 4.1.2.13). Catalysed by fructose-bisphosphate aldolase, class I: 102606603, 102610293, 102610883, 102617338.
6. D-Fructose 1,6-bisphosphate <=> D-Fructose 6-phosphate. D-Fructose 1,6-bisphosphate + H2O <=> D-Fructose 6-phosphate + Orthophosphate (R00762, EC 3.1.3.11). Catalysed by fructose-1,6-bisphosphatase I: 102611558, 102626679, 102628345.
7. D-Fructose 6-phosphate + D-Glyceraldehyde 3-phosphate <=> D-Erythrose 4-phosphate + D-Xylulose 5-phosphate (R01067, EC 2.2.1.1). Catalysed by transketolase: 102622121.
8. D-Erythrose 4-phosphate + Glycerone phosphate <=> Sedoheptulose 1,7-bisphosphate. Sedoheptulose 1,7-bisphosphate <=> Glycerone phosphate + D-Erythrose 4-phosphate (R01829, EC 4.1.2.13). Catalysed by fructose-bisphosphate aldolase, class I: 102606603, 102610293, 102610883, 102617338.
9. From the product of step 7: D-Erythrose 4-phosphate + D-Fructose 6-phosphate <=> Sedoheptulose 7-phosphate + D-Glyceraldehyde 3-phosphate. Sedoheptulose 7-phosphate + D-Glyceraldehyde 3-phosphate <=> D-Erythrose 4-phosphate + D-Fructose 6-phosphate (R08575, EC 2.2.1.2). Catalysed by transaldolase: 102621482, 102622193.
10. From the product of step 8: Sedoheptulose 1,7-bisphosphate <=> Sedoheptulose 7-phosphate. Sedoheptulose 1,7-bisphosphate + H2O <=> Sedoheptulose 7-phosphate + Orthophosphate (R01845, EC 3.1.3.37). Catalysed by sedoheptulose-bisphosphatase: 102621511.
11. Sedoheptulose 7-phosphate + D-Glyceraldehyde 3-phosphate <=> D-Ribose 5-phosphate + D-Xylulose 5-phosphate (R01641, EC 2.2.1.1). Catalysed by transketolase: 102622121.
12. D-Ribose 5-phosphate <=> D-Ribulose 5-phosphate (R01056, EC 5.3.1.6). Catalysed by ribose 5-phosphate isomerase A: 102608472, 102627714, 102630826.
13. From the product of step 11: D-Xylulose 5-phosphate <=> D-Ribulose 5-phosphate. D-Ribulose 5-phosphate <=> D-Xylulose 5-phosphate (R01529, EC 5.1.3.1). Catalysed by ribulose-phosphate 3-epimerase: 102609480, 102624559.
14. D-Ribulose 5-phosphate <=> D-Ribulose 1,5-bisphosphate. ATP + D-Ribulose 5-phosphate <=> ADP + D-Ribulose 1,5-bisphosphate (R01523, EC 2.7.1.19). Catalysed by phosphoribulokinase: 102612734.

Reaction sequence 7 (genes listed for only part of it):
1. L-Phenylalanine <=> trans-Cinnamate. L-Phenylalanine <=> trans-Cinnamate + Ammonia (R00697, EC 4.3.1.24). Catalysed by phenylalanine ammonia-lyase: 102607860, 102619342, 102620173, 102620464.
2. trans-Cinnamate <=> 4-Coumarate. trans-Cinnamate + [Reduced NADPH---hemoprotein reductase] + Oxygen <=> 4-Coumarate + [Oxidized NADPH---hemoprotein reductase] + H2O (R02253, EC 1.14.14.91). Catalysed by trans-cinnamate 4-monooxygenase: C4H1 (102577934), C4H2 (102578013).
3. New starting compound: L-Tyrosine <=> 4-Coumarate. Reaction R00737. No gene is listed for this step.
4. 4-Coumarate <=> p-Coumaroyl-CoA. ATP + 4-Coumarate + CoA <=> AMP + Diphosphate + p-Coumaroyl-CoA (R01616, EC 6.2.1.12). Catalysed by 4-coumarate--CoA ligase: 102609336, 102609606, 102610430, 102611686, 102613925, 102617041, 102623419, 102624997, 102626986, 102627453, 102629456.
5. p-Coumaroyl-CoA <=> 4-Hydroxycinnamyl aldehyde. 4-Hydroxycinnamyl aldehyde + CoA + NADP+ <=> p-Coumaroyl-CoA + NADPH + H+ (R01615, EC 1.2.1.44). Catalysed by cinnamoyl-CoA reductase: 102608002, 102608284, 102615114, 102615391, 102629773.
6. 4-Hydroxycinnamyl aldehyde <=> 4-Coumaryl alcohol. 4-Hydroxycinnamyl aldehyde + NADPH + H+ <=> 4-Coumaryl alcohol + NADP+ (R07437, EC 1.1.1.195). Catalysed by cinnamyl-alcohol dehydrogenase: CAD (102607276), 102617066, 102619591, 102621806; cinnamyl-alcohol dehydrogenase: 102617916, 102618195, 102618474, 102618663, 102628004, 102630907.
7. From the product of step 4: p-Coumaroyl-CoA <=> 4-Coumaroylshikimate. p-Coumaroyl-CoA + Shikimate <=> CoA + 4-Coumaroylshikimate (R02416, EC 2.3.1.133). Catalysed by shikimate O-hydroxycinnamoyltransferase: 102606780, 102609895, 102611596, 102613545, 102614148, 102616683, 102617597, 102617991, 102618272, 102618363, 102619195, 102621641, 102623263, 102623563, 102624577, 102624810, 102625261, 102625849, 102626487, 102628607, 102628720, 102630515, 107175441, 107178428, 112498336, 127902550.
8. 4-Coumaroylshikimate <=> 5-O-Caffeoylshikimic acid. 4-Coumaroylshikimate + [Reduced NADPH---hemoprotein reductase] + Oxygen <=> 5-O-Caffeoylshikimic acid + [Oxidized NADPH---hemoprotein reductase] + H2O (R06582, EC 1.14.14.96). Catalysed by 5-O-(4-coumaroyl)-D-quinate 3'-monooxygenase: 102623337, 102624231, 127902134.
9. 5-O-Caffeoylshikimic acid <=> Caffeoyl-CoA. 5-O-Caffeoylshikimic acid + CoA <=> Caffeoyl-CoA + Shikimate (R07433, EC 2.3.1.133). Catalysed by shikimate O-hydroxycinnamoyltransferase: 102606780, 102609895, 102611596, 102613545, 102614148, 102616683, 102617597, 102617991, 102618272, 102618363, 102619195, 102621641, 102623263, 102623563, 102624577, 102624810, 102625261, 102625849, 102626487, 102628607, 102628720, 102630515, 107175441, 107178428, 112498336, 127902550.
10. Caffeoyl-CoA <=> Feruloyl-CoA. S-Adenosyl-L-methionine + Caffeoyl-CoA <=> S-Adenosyl-L-homocysteine + Feruloyl-CoA (R01942, EC 2.1.1.104). Catalysed by caffeoyl-CoA O-methyltransferase: 102616576, 102617076, 102617232, 102619432, 102622674, 102627979, 112495545.
11. Feruloyl-CoA <=> Coniferyl aldehyde. Coniferyl aldehyde + CoA + NADP+ <=> Feruloyl-CoA + NADPH + H+ (R02193, EC 1.2.1.44). Catalysed by cinnamoyl-CoA reductase: 102608002, 102608284, 102615114, 102615391, 102629773.
12. Coniferyl aldehyde <=> Coniferyl alcohol. Coniferyl alcohol + NADP+ <=> Coniferyl aldehyde + NADPH + H+ (R02593, EC 1.1.1.195). Catalysed by cinnamyl-alcohol dehydrogenase: CAD, 102617066, 102619591, 102621806; cinnamyl-alcohol dehydrogenase: 102617916, 102618195, 102618474, 102618663, 102628004, 102630907.
13. From the product of step 11: Coniferyl aldehyde <=> 5-Hydroxyconiferaldehyde. Coniferyl aldehyde + NADPH + H+ + Oxygen <=> 5-Hydroxyconiferaldehyde + NADP+ + H2O (R06572, EC 1.14.13.-). Catalysed by ferulate-5-hydroxylase: 102629212, 102629219.
14. 5-Hydroxyconiferaldehyde <=> Sinapoyl aldehyde. 5-Hydroxyconiferaldehyde + S-Adenosyl-L-methionine <=> Sinapoyl aldehyde + S-Adenosyl-L-homocysteine (R06576, EC 2.1.1.68). Catalysed by caffeic acid 3-O-methyltransferase / acetylserotonin O-methyltransferase / flavone 3'-O-methyltransferase: 102609664, 102609976, 102610562, 102610871, 102611981, 102612475, 102613152, 102619425, 102620276, 102620338, 102620533, 102622352, 102623037, 102623705, 102625353, 102626016, 102627175, 102629858, 102630049, 102630642, 127898632, 127900384, 127901112, 127901145, 127901524, 127901780, 127901800, 127902074.
15. Sinapoyl aldehyde <=> Sinapyl alcohol. Sinapyl alcohol + NADP+ <=> Sinapoyl aldehyde + NADPH + H+ (R03918, EC 1.1.1.195). Catalysed by cinnamyl-alcohol dehydrogenase: CAD, 102617066, 102619591, 102621806; cinnamyl-alcohol dehydrogenase: 102617916, 102618195, 102618474, 102618663, 102628004, 102630907.

Reaction sequence 8:
1. Phytyl diphosphate + Homogentisate <=> 2-Methyl-6-phytylquinol. Phytyl diphosphate + Homogentisate <=> 2-Methyl-6-phytylquinol + Diphosphate + CO2 (R07500, EC 2.5.1.115). Catalysed by homogentisate phytyltransferase / homogentisate geranylgeranyltransferase: 102608087, 102608968, 102609326, 102610771, 102613589, 102614431, 102614532, 102614569, 102615381, 102617448, 102617831, 102618022, 102618067, 102618351, 102618884, 102619418, 102623927, 102625279, 102630921, 107176028, 112497119, 112498822, 112498888, 112499536.
2. 2-Methyl-6-phytylquinol <=> 2,3-Dimethyl-5-phytylquinol. 2-Methyl-6-phytylquinol + S-Adenosyl-L-methionine <=> 2,3-Dimethyl-5-phytylquinol + S-Adenosyl-L-homocysteine (R07501, EC 2.1.1.295). Catalysed by MPBQ/MSBQ methyltransferase: 102614553, 102630396.
3. 2,3-Dimethyl-5-phytylquinol <=> gamma-Tocopherol (R07502, EC 5.5.1.24). Catalysed by tocopherol cyclase: 102615028.
4. gamma-Tocopherol <=> alpha-Tocopherol. S-Adenosyl-L-methionine + gamma-Tocopherol <=> S-Adenosyl-L-homocysteine + alpha-Tocopherol (R07236, EC 2.1.1.95). Catalysed by tocopherol O-methyltransferase: 102628754.
5. From the product of step 1: 2-Methyl-6-phytylquinol <=> delta-Tocopherol (R07503, EC 5.5.1.24). Catalysed by tocopherol cyclase: 102615028.
6. delta-Tocopherol <=> beta-Tocopherol. delta-Tocopherol + S-Adenosyl-L-methionine <=> beta-Tocopherol + S-Adenosyl-L-homocysteine (R07504, EC 2.1.1.95). Catalysed by tocopherol O-methyltransferase: 102628754.
7. From the substrate of step 1: Geranylgeranyl diphosphate + Homogentisate <=> 6-Geranylgeranyl-2-methylbenzene-1,4-diol. Geranylgeranyl diphosphate + Homogentisate <=> Diphosphate + 6-Geranylgeranyl-2-methylbenzene-1,4-diol + CO2 (R10708, EC 2.5.1.116). Catalysed by homogentisate phytyltransferase / homogentisate geranylgeranyltransferase: 102608087, 102608968, 102609326, 102610771, 102613589, 102614431, 102614532, 102614569, 102615381, 102617448, 102617831, 102618022, 102618067, 102618351, 102618884, 102619418, 102623927, 102625279, 102630921, 107176028, 112497119, 112498822, 112498888, 112499536.
8. 6-Geranylgeranyl-2-methylbenzene-1,4-diol <=> 6-Geranylgeranyl-2,3-dimethylbenzene-1,4-diol. S-Adenosyl-L-methionine + 6-Geranylgeranyl-2-methylbenzene-1,4-diol <=> S-Adenosyl-L-homocysteine + 6-Geranylgeranyl-2,3-dimethylbenzene-1,4-diol (R10710, EC 2.1.1.295). Catalysed by MPBQ/MSBQ methyltransferase: 102614553, 102630396.
9. 6-Geranylgeranyl-2,3-dimethylbenzene-1,4-diol <=> gamma-Tocotrienol. gamma-Tocotrienol <=> 6-Geranylgeranyl-2,3-dimethylbenzene-1,4-diol (R10624, EC 5.5.1.24). Catalysed by tocopherol cyclase: 102615028.
10. gamma-Tocotrienol <=> alpha-Tocotrienol. S-Adenosyl-L-methionine + gamma-Tocotrienol <=> S-Adenosyl-L-homocysteine + alpha-Tocotrienol (R10491, EC 2.1.1.95). Catalysed by tocopherol O-methyltransferase: 102628754.
11. From the product of step 7: 6-Geranylgeranyl-2-methylbenzene-1,4-diol <=> delta-Tocotrienol. delta-Tocotrienol <=> 6-Geranylgeranyl-2-methylbenzene-1,4-diol (R10623, EC 5.5.1.24). Catalysed by tocopherol cyclase: 102615028.
12. delta-Tocotrienol <=> beta-Tocotrienol. S-Adenosyl-L-methionine + delta-Tocotrienol <=> S-Adenosyl-L-homocysteine + beta-Tocotrienol (R10492, EC 2.1.1.95). Catalysed by tocopherol O-methyltransferase: 102628754.

Reaction sequence 9 (genes listed for only part of it):
1. GTP <=> Formamidopyrimidine nucleoside triphosphate. GTP + H2O <=> Formamidopyrimidine nucleoside triphosphate (R00428, EC 3.5.4.16). Catalysed by GTP cyclohydrolase IA: 102624889.
2. Formamidopyrimidine nucleoside triphosphate <=> 2,5-Diaminopyrimidine nucleoside triphosphate. Formamidopyrimidine nucleoside triphosphate + H2O <=> 2,5-Diaminopyrimidine nucleoside triphosphate + Formate (R05046, EC 3.5.4.16). Catalysed by GTP cyclohydrolase IA: 102624889.
3. 2,5-Diaminopyrimidine nucleoside triphosphate <=> 2,5-Diamino-6-(5'-triphosphoryl-3',4'-trihydroxy-2'-oxopentyl)-amino-4-oxopyrimidine (R05048, EC 3.5.4.16). Catalysed by GTP cyclohydrolase IA: 102624889.
4. 2,5-Diamino-6-(5'-triphosphoryl-3',4'-trihydroxy-2'-oxopentyl)-amino-4-oxopyrimidine <=> 7,8-Dihydroneopterin 3'-triphosphate. 7,8-Dihydroneopterin 3'-triphosphate + H2O <=> 2,5-Diamino-6-(5'-triphosphoryl-3',4'-trihydroxy-2'-oxopentyl)-amino-4-oxopyrimidine (R04639, EC 3.5.4.16). Catalysed by GTP cyclohydrolase IA: 102624889.
5. 7,8-Dihydroneopterin 3'-triphosphate <=> Dihydroneopterin phosphate. Reaction R04638. No gene is listed for this step.
6. Dihydroneopterin phosphate <=> 7,8-Dihydroneopterin. Reaction R04621. No gene is listed for this step.
- Alternative to steps 5-6: 7,8-Dihydroneopterin 3'-triphosphate <=> 7,8-Dihydroneopterin. 7,8-Dihydroneopterin 3'-triphosphate + 3 H2O <=> 7,8-Dihydroneopterin + 3 Orthophosphate (R04620, EC 3.1.3.1). Catalysed by alkaline phosphatase D: 102614143.
7. 7,8-Dihydroneopterin <=> 6-(Hydroxymethyl)-7,8-dihydropterin. 7,8-Dihydroneopterin <=> Glycolaldehyde + 6-(Hydroxymethyl)-7,8-dihydropterin (R03504, EC 4.1.2.25). Catalysed by 7,8-dihydroneopterin aldolase/epimerase/oxygenase: 102607659.
8. 6-(Hydroxymethyl)-7,8-dihydropterin <=> 6-Hydroxymethyl-7,8-dihydropterin diphosphate. ATP + 6-(Hydroxymethyl)-7,8-dihydropterin <=> AMP + 6-Hydroxymethyl-7,8-dihydropterin diphosphate (R03503, EC 2.7.6.3). Catalysed by 2-amino-4-hydroxy-6-hydroxymethyldihydropteridine diphosphokinase / dihydropteroate synthase: 102617876.
9. From the product of step 7: 6-(Hydroxymethyl)-7,8-dihydropterin <=> Dihydropteroate. 6-(Hydroxymethyl)-7,8-dihydropterin + 4-Aminobenzoate <=> Dihydropteroate + H2O (R03066, EC 2.5.1.15). Catalysed by 2-amino-4-hydroxy-6-hydroxymethyldihydropteridine diphosphokinase / dihydropteroate synthase: 102617876.
10. From the product of step 8: 6-Hydroxymethyl-7,8-dihydropterin diphosphate <=> Dihydropteroate. 6-Hydroxymethyl-7,8-dihydropterin diphosphate + 4-Aminobenzoate <=> Diphosphate + Dihydropteroate (R03067, EC 2.5.1.15). Catalysed by 2-amino-4-hydroxy-6-hydroxymethyldihydropteridine diphosphokinase / dihydropteroate synthase: 102617876.
11. Dihydropteroate <=> Dihydrofolate. ATP + Dihydropteroate + L-Glutamate <=> ADP + Orthophosphate + Dihydrofolate (R02237, EC 6.3.2.12, 6.3.2.17). Catalysed by folylpolyglutamate synthase: 102609894, 102625690; dihydrofolate synthase: 102611256.
12. Dihydrofolate <=> Tetrahydrofolate. Tetrahydrofolate + NAD+ <=> Dihydrofolate + NADH + H+ (R00936, EC 1.5.1.3). Catalysed by dihydrofolate reductase / thymidylate synthase: 102610005. Alternatively: Tetrahydrofolate + NADP+ <=> Dihydrofolate + NADPH + H+ (R00939, EC 1.5.1.3). Catalysed by dihydrofolate reductase / thymidylate synthase: 102610005.

Reaction sequence 10:
1. beta-D-Glucose 6-phosphate <=> D-Glucono-1,5-lactone 6-phosphate. beta-D-Glucose 6-phosphate + NADP+ <=> D-Glucono-1,5-lactone 6-phosphate + NADPH + H+ (R02736, EC 1.1.1.363, 1.1.1.49). Catalysed by glucose-6-phosphate 1-dehydrogenase: 102608770, 102620403, 102624333, 102627370. Alternatively: beta-D-Glucose 6-phosphate + NAD+ <=> D-Glucono-1,5-lactone 6-phosphate + NADH + H+ (R10907, EC 1.1.1.363). Catalysed by glucose-6-phosphate 1-dehydrogenase: 102608770, 102620403, 102624333, 102627370.
2. D-Glucono-1,5-lactone 6-phosphate <=> 6-Phospho-D-gluconate. D-Glucono-1,5-lactone 6-phosphate + H2O <=> 6-Phospho-D-gluconate (R02035, EC 3.1.1.31). Catalysed by 6-phosphogluconolactonase: 102611458, 102616907, 102626574.
3. 6-Phospho-D-gluconate <=> D-Ribulose 5-phosphate. 6-Phospho-D-gluconate + NADP+ <=> D-Ribulose 5-phosphate + CO2 + NADPH + H+ (R01528, EC 1.1.1.44). Catalysed by 6-phosphogluconate dehydrogenase: 102610712, 102611501, 102626400. Alternatively: 6-Phospho-D-gluconate + NAD+ <=> D-Ribulose 5-phosphate + CO2 + NADH + H+ (R10221, EC 1.1.1.343). Catalysed by 6-phosphogluconate dehydrogenase: 102610712, 102611501, 102626400.
4. D-Ribulose 5-phosphate <=> D-Xylulose 5-phosphate. Reaction R01529 (102609480, 102624559), as in step 13 of reaction sequence 6.
5. From the product of step 3: D-Ribulose 5-phosphate <=> D-Ribose 5-phosphate. Reaction R01056 (102608472, 102627714, 102630826), as in step 12 of reaction sequence 6.
6. D-Ribose 5-phosphate + D-Xylulose 5-phosphate <=> Sedoheptulose 7-phosphate + D-Glyceraldehyde 3-phosphate. Reaction R01641 (102622121), as in step 11 of reaction sequence 6.
7. Sedoheptulose 7-phosphate + D-Glyceraldehyde 3-phosphate <=> D-Erythrose 4-phosphate + D-Fructose 6-phosphate. Reaction R08575 (102621482, 102622193), as in step 9 of reaction sequence 6.
8. D-Erythrose 4-phosphate + D-Xylulose 5-phosphate <=> D-Fructose 6-phosphate + D-Glyceraldehyde 3-phosphate. Reaction R01067 (102622121), as in step 7 of reaction sequence 6.
9. D-Fructose 6-phosphate <=> alpha-D-Glucose 6-phosphate. alpha-D-Glucose 6-phosphate <=> D-Fructose 6-phosphate (R13199, EC 5.3.1.9). Catalysed by glucose-6-phosphate isomerase: 102629077, 102630327.
10. alpha-D-Glucose 6-phosphate <=> beta-D-Glucose 6-phosphate (R02739, EC 5.1.3.15, 5.3.1.9). Catalysed by glucose-6-phosphate 1-epimerase: 102608177, 102608391, 102615193, 102617753, 102620138, 102624498, 127901140; glucose-6-phosphate isomerase: 102629077, 102630327.

Reaction sequence 11:
1. Pyruvate <=> (S)-2-Acetolactate. (S)-2-Acetolactate + CO2 <=> 2 Pyruvate (R00226, EC 2.2.1.6). Catalysed by acetolactate synthase I/II/III large subunit: 102614857, 102623451; acetolactate synthase I/III small subunit: 102623499, 102626161.
2. (S)-2-Acetolactate <=> 3-Hydroxy-3-methyl-2-oxobutanoic acid (R05071, EC 1.1.1.86). Catalysed by ketol-acid reductoisomerase: 102606812, 102629524.
3. 3-Hydroxy-3-methyl-2-oxobutanoic acid => (R)-2,3-Dihydroxy-3-methylbutanoate. (R)-2,3-Dihydroxy-3-methylbutanoate + NADP+ <=> 3-Hydroxy-3-methyl-2-oxobutanoic acid + NADPH + H+ (R04440, EC 1.1.1.86). Catalysed by ketol-acid reductoisomerase: 102606812, 102629524.
- Alternative to steps 2-3: (S)-2-Acetolactate => (R)-2,3-Dihydroxy-3-methylbutanoate. (R)-2,3-Dihydroxy-3-methylbutanoate + NADP+ <=> (S)-2-Acetolactate + NADPH + H+ (R04439, EC 1.1.1.86). Catalysed by ketol-acid reductoisomerase: 102606812, 102629524.
4. (R)-2,3-Dihydroxy-3-methylbutanoate <=> 3-Methyl-2-oxobutanoic acid. (R)-2,3-Dihydroxy-3-methylbutanoate <=> 3-Methyl-2-oxobutanoic acid + H2O (R04441, EC 4.2.1.9). Catalysed by dihydroxy-acid dehydratase: 102607008.
5. 3-Methyl-2-oxobutanoic acid <=> L-Valine. L-Valine + 2-Oxoglutarate <=> 3-Methyl-2-oxobutanoic acid + L-Glutamate (R01214, EC 2.6.1.42). Catalysed by branched-chain amino acid aminotransferase: 102614136, 102614378, 102614611, 102627781, 102628273, 102628935.
6. New starting compound: 2-Oxobutanoate <=> (S)-2-Aceto-2-hydroxybutanoate. Pyruvate + 2-Oxobutanoate <=> (S)-2-Aceto-2-hydroxybutanoate + CO2 (R08648, EC 2.2.1.6). Catalysed by acetolactate synthase I/II/III large subunit: 102614857, 102623451; acetolactate synthase I/III small subunit: 102623499, 102626161.
7. (S)-2-Aceto-2-hydroxybutanoate <=> (R)-3-Hydroxy-3-methyl-2-oxopentanoate (R05069, EC 1.1.1.86). Catalysed by ketol-acid reductoisomerase: 102606812, 102629524.
8. (R)-3-Hydroxy-3-methyl-2-oxopentanoate => (R)-2,3-Dihydroxy-3-methylpentanoate. (R)-2,3-Dihydroxy-3-methylpentanoate + NADP+ <=> (R)-3-Hydroxy-3-methyl-2-oxopentanoate + NADPH + H+ (R05068, EC 1.1.1.86). Catalysed by ketol-acid reductoisomerase: 102606812, 102629524.
9. (R)-2,3-Dihydroxy-3-methylpentanoate <=> (S)-3-Methyl-2-oxopentanoic acid. (R)-2,3-Dihydroxy-3-methylpentanoate <=> (S)-3-Methyl-2-oxopentanoic acid + H2O (R05070, EC 4.2.1.9). Catalysed by dihydroxy-acid dehydratase: 102607008.
10. (S)-3-Methyl-2-oxopentanoic acid <=> L-Isoleucine. L-Isoleucine + 2-Oxoglutarate <=> (S)-3-Methyl-2-oxopentanoic acid + L-Glutamate (R02199, EC 2.6.1.42). Catalysed by branched-chain amino acid aminotransferase: 102614136, 102614378, 102614611, 102627781, 102628273, 102628935.

Reaction sequence 12:
1. alpha-D-Glucose <=> alpha-D-Glucose 6-phosphate. ATP + alpha-D-Glucose <=> ADP + alpha-D-Glucose 6-phosphate (R01786, EC 2.7.1.1). Catalysed by hexokinase: 102577960, 102607776, 102612701, 102626483, 102626762.
2. alpha-D-Glucose 6-phosphate <=> D-Fructose 6-phosphate. Reaction R13199 (102629077, 102630327), as in step 9 of reaction sequence 10.
3. D-Fructose 6-phosphate <=> D-Fructose 1,6-bisphosphate. ATP + D-Fructose 6-phosphate <=> ADP + D-Fructose 1,6-bisphosphate (R00756, EC 2.7.1.11). Catalysed by 6-phosphofructokinase 1: 102607235, 102616327, 102618905, 102624074, 102625221, 102630185.
4. D-Fructose 1,6-bisphosphate <=> Glycerone phosphate + D-Glyceraldehyde 3-phosphate. Reaction R01068 (102606603, 102610293, 102610883, 102617338), as in step 5 of reaction sequence 6.
5. Glycerone phosphate <=> D-Glyceraldehyde 3-phosphate. Reaction R01015 (102617521, 102620111, 102626726), as in step 4 of reaction sequence 6.
6. D-Glyceraldehyde 3-phosphate <=> 3-Phospho-D-glyceroyl phosphate. Reaction R01061 (102578015, 102624117, 102630521), as in step 3 of reaction sequence 6. Alternatively: Reaction R01063 (102614495, 102626680), as in step 3 of reaction sequence 6.
7. 3-Phospho-D-glyceroyl phosphate <=> 3-Phospho-D-glycerate. Reaction R01512 (102611457, 102611752, 102626467), as in step 2 of reaction sequence 6.
8. 3-Phospho-D-glycerate <=> 2-Phospho-D-glycerate. 2-Phospho-D-glycerate <=> 3-Phospho-D-glycerate (R01518, EC 5.4.2.11, 5.4.2.12). Catalysed by 2,3-bisphosphoglycerate-dependent phosphoglycerate mutase: 102612693, 102616660; 2,3-bisphosphoglycerate-independent phosphoglycerate mutase: 102622582; 2,3-bisphosphoglycerate-dependent phosphoglycerate mutase: 102607389.
9. 2-Phospho-D-glycerate <=> Phosphoenolpyruvate. 2-Phospho-D-glycerate <=> Phosphoenolpyruvate + H2O (R00658, EC 4.2.1.11). Catalysed by enolase 1/2/3: 102612999, 102616210, 102622213, 102626839.
10. Phosphoenolpyruvate <=> Pyruvate. ATP + Pyruvate <=> ADP + Phosphoenolpyruvate (R00200, EC 2.7.1.40). Catalysed by pyruvate kinase: 102578009, 102606913, 102609200, 102611699, 102612172, 102618099, 102619606, 102620014, 102623503, 102627385, 102627705.

Reaction sequence 13 (genes listed for only part of it):
1. Geranylgeranyl diphosphate <=> Prephytoene diphosphate. 2 Geranylgeranyl diphosphate <=> Diphosphate + Prephytoene diphosphate (R02065, EC 2.5.1.32). Catalysed by 15-cis-phytoene synthase: CitPSY (102578001), 102614132.
2. Prephytoene diphosphate <=> 15-cis-Phytoene. Prephytoene diphosphate <=> Diphosphate + 15-cis-Phytoene (R04218, EC 2.5.1.32). Catalysed by 15-cis-phytoene synthase: CitPSY, 102614132.
3. 15-cis-Phytoene <=> 15,9'-dicis-Phytofluene. 15-cis-Phytoene + Plastoquinone <=> 15,9'-dicis-Phytofluene + Plastoquinol (R09653, EC 1.3.5.5). Catalysed by 15-cis-phytoene desaturase: CitPDS (102577966).
4. 15,9'-dicis-Phytofluene <=> 9,15,9'-tricis-zeta-Carotene. 15,9'-dicis-Phytofluene + Plastoquinone <=> 9,15,9'-tricis-zeta-Carotene + Plastoquinol (R09654, EC 1.3.5.5). Catalysed by 15-cis-phytoene desaturase: CitPDS.
5. 9,15,9'-tricis-zeta-Carotene <=> 9,9'-dicis-zeta-Carotene (R09655, EC 5.2.1.12). Catalysed by zeta-carotene isomerase: 102630760.
6. 9,9'-dicis-zeta-Carotene <=> 7,9,9'-tricis-Neurosporene. 9,9'-dicis-zeta-Carotene + Quinone <=> 7,9,9'-tricis-Neurosporene + Hydroquinone (R09656, EC 1.3.5.6). Catalysed by zeta-carotene desaturase: CitZDS (102577969).
7. 7,9,9'-tricis-Neurosporene <=> 7,9,7',9'-tetracis-Lycopene. 7,9,9'-tricis-Neurosporene + Quinone <=> 7,9,7',9'-tetracis-Lycopene + Hydroquinone (R09658, EC 1.3.5.6). Catalysed by zeta-carotene desaturase: CitZDS.
8. 7,9,7',9'-tetracis-Lycopene <=> Lycopene (R07512, EC 5.2.1.13). Catalysed by prolycopene isomerase: 102577949.
9. From the product of step 2: 15-cis-Phytoene <=> all-trans-Phytofluene. Reaction R09692. No gene is listed for this step.
10. all-trans-Phytofluene <=> all-trans-zeta-Carotene. all-trans-Phytofluene + Acceptor <=> all-trans-zeta-Carotene + Reduced acceptor (R04787, EC 1.3.5.5). Catalysed by 15-cis-phytoene desaturase: CitPDS.
11. all-trans-zeta-Carotene <=> all-trans-Neurosporene. all-trans-zeta-Carotene + Reduced acceptor + Oxygen <=> all-trans-Neurosporene + 2 H2O + Acceptor (R04798, EC 1.3.5.6). Catalysed by zeta-carotene desaturase: CitZDS.
12. all-trans-Neurosporene <=> Lycopene. all-trans-Neurosporene + Reduced acceptor + Oxygen <=> Lycopene + Acceptor + 2 H2O (R04800, EC 1.3.5.6). Catalysed by zeta-carotene desaturase: CitZDS.

Reaction sequence 14:
1. D-Ribulose 1,5-bisphosphate <=> 2-Phosphoglycolate + 3-Phospho-D-glycerate. D-Ribulose 1,5-bisphosphate + Oxygen <=> 3-Phospho-D-glycerate + 2-Phosphoglycolate (R03140, EC 4.1.1.39). Catalysed by ribulose-bisphosphate carboxylase large chain: 112496878, rbcL; ribulose-bisphosphate carboxylase small chain: 102612348, 102612988.
2. 2-Phosphoglycolate <=> Glycolate. 2-Phosphoglycolate + H2O <=> Glycolate + Orthophosphate (R01334, EC 3.1.3.18). Catalysed by phosphoglycolate phosphatase: 102620598, 102631066.
3. Glycolate + Oxygen <=> Glyoxylate + Hydrogen peroxide (R00475, EC 1.1.3.15). Catalysed by (S)-2-hydroxy-acid oxidase: 102609145, 102611709, 102613793, 102617863, 127903766.
4. Hydrogen peroxide => Oxygen. 2 Hydrogen peroxide <=> Oxygen + 2 H2O (R00009, EC 1.11.1.6). Catalysed by catalase: 102615999, 102616866.
5. From the product of step 3: Glyoxylate + L-Glutamate <=> 2-Oxoglutarate + Glycine. Glycine + 2-Oxoglutarate <=> Glyoxylate + L-Glutamate (R00372, EC 2.6.1.4, 2.6.1.44). Catalysed by alanine-glyoxylate transaminase / (R)-3-amino-2-methylpropionate-pyruvate transaminase: 102615236, 102618447; alanine-glyoxylate transaminase / serine-glyoxylate transaminase / serine-pyruvate transaminase: 102610141; glutamate--glyoxylate aminotransferase: 102611899.
- Alternative to step 5: Glyoxylate <=> Glycine. L-Alanine + Glyoxylate <=> Pyruvate + Glycine (R00369, EC 2.6.1.44). Catalysed by alanine-glyoxylate transaminase / (R)-3-amino-2-methylpropionate-pyruvate transaminase: 102615236, 102618447; alanine-glyoxylate transaminase / serine-glyoxylate transaminase / serine-pyruvate transaminase: 102610141; glutamate--glyoxylate aminotransferase: 102611899.
6. Glycine <=> L-Serine. 5,10-Methylenetetrahydrofolate + Glycine + H2O <=> Tetrahydrofolate + L-Serine (R00945, EC 2.1.2.1). Catalysed by glycine hydroxymethyltransferase: 102610283, 102617050, 102622701, 102629156, 102630127.
7. L-Serine + Glyoxylate <=> Hydroxypyruvate + Glycine (R00588, EC 2.6.1.45). Catalysed by alanine-glyoxylate transaminase / serine-glyoxylate transaminase / serine-pyruvate transaminase: 102610141.
8. Hydroxypyruvate <=> D-Glycerate. D-Glycerate + NAD+ <=> Hydroxypyruvate + NADH + H+ (R01388, EC 1.1.1.29, 1.1.1.81). Catalysed by glycerate dehydrogenase: 102625481; glyoxylate/hydroxypyruvate reductase: 102612231, 102612532, 102615944, 102622124, 102624222. Alternatively: D-Glycerate + NADP+ <=> Hydroxypyruvate + NADPH + H+ (R01392, EC 1.1.1.79, 1.1.1.81). Catalysed by glyoxylate/hydroxypyruvate reductase: 102612231, 102612532, 102615944, 102622124, 102624222; glyoxylate/succinic semialdehyde reductase: 102607283, 102621738.
9. D-Glycerate <=> 3-Phospho-D-glycerate. ATP + D-Glycerate <=> ADP + 3-Phospho-D-glycerate (R01514, EC 2.7.1.31). Catalysed by D-glycerate 3-kinase: 102631190.
10. From the product of step 7: Glycine <=> Ammonia. Glycine + Tetrahydrofolate + NAD+ <=> 5,10-Methylenetetrahydrofolate + Ammonia + CO2 + NADH + H+ (R01221, EC 1.4.1.27). Catalysed by glycine cleavage system P protein (glycine dehydrogenase): 102627653; dihydrolipoyl dehydrogenase: 102624649, 102627107; glycine cleavage system T protein (aminomethyltransferase): 102624724; glycine cleavage system H protein: 102611254, 102614363.

Reaction sequence 15:
1. 5-Phospho-alpha-D-ribose 1-diphosphate <=> 1-(5-Phospho-D-ribosyl)-ATP. 1-(5-Phospho-D-ribosyl)-ATP + Diphosphate <=> ATP + 5-Phospho-alpha-D-ribose 1-diphosphate (R01071, EC 2.4.2.17). Catalysed by ATP phosphoribosyltransferase: 102610975.
2. 1-(5-Phospho-D-ribosyl)-ATP <=> Phosphoribosyl-AMP. 1-(5-Phospho-D-ribosyl)-ATP + H2O <=> Phosphoribosyl-AMP + Diphosphate (R04035, EC 3.6.1.31). Catalysed by phosphoribosyl-AMP cyclohydrolase / phosphoribosyl-ATP pyrophosphohydrolase: 102608490.
3. Phosphoribosyl-AMP <=> 5-(5-Phospho-D-ribosylaminoformimino)-1-(5-phosphoribosyl)-imidazole-4-carboxamide. Phosphoribosyl-AMP + H2O <=> 5-(5-Phospho-D-ribosylaminoformimino)-1-(5-phosphoribosyl)-imidazole-4-carboxamide (R04037, EC 3.5.4.19). Catalysed by phosphoribosyl-AMP cyclohydrolase / phosphoribosyl-ATP pyrophosphohydrolase: 102608490.
4. 5-(5-Phospho-D-ribosylaminoformimino)-1-(5-phosphoribosyl)-imidazole-4-carboxamide <=> N-(5'-Phospho-D-1'-ribulosylformimino)-5-amino-1-(5''-phospho-D-ribosyl)-4-imidazolecarboxamide (R04640, EC 5.3.1.16). Catalysed by phosphoribosylformimino-5-aminoimidazole carboxamide ribotide isomerase: 102622375.

Name of this pathway: Metabolic pathways - Citrus sinensis (Valencia orange)
KEGG pathway cit01100
